Galactose metabolism in Lactobacillus murinus ASF361
Subsystem of AGORA2 Lactobacillus murinus ASF361, a genome-scale metabolic model of Lactobacillus murinus ASF361, version 2.01. It holds 9 reactions and 11 genes.
Reactions are grouped by the subsystem they have in other AGORA2 strains.

1. 6-phospho-beta-galactosidase (6PGALSZ2i), EC 3.2.1.85
   H2O + Lactose 6-phosphate <=> 6-Phospho-D-galactose + beta D-glucose  (cytoplasm)
   Genes: C822_RS02555

2. galactose-6-phosphate isomerase (GAL6PI), EC 5.3.1.26
   6-Phospho-D-galactose <=> D-Tagatose 6-phosphate  (cytoplasm)
   Genes: C822_RS02585 or C822_RS02580

3. b-galactosidase (LACZ), EC 3.2.1.23
   H2O + Lactose => D-Galactose + D-glucose  (cytoplasm)
   Genes: C822_RS03285

4. Galactokinase (GALK), EC 2.7.1.6
   ATP + D-Galactose => ADP + D-galactopyranose 1-phosphate + H+  (cytoplasm)
   Genes: C822_RS03255

5. Galactose-1-Phosphate Uridylyltransferase (GALT), EC 2.7.7.10, 2.7.7.64
   D-galactopyranose 1-phosphate + H+ + UTP <=> Diphosphate + UDP-D-galactose(2-)  (cytoplasm)
   Genes: C822_RS03250 or C822_RS01160

6. UDPglucose 4-Epimerase (UDPG4E), EC 5.1.3.2
   UDPglucose <=> UDP-D-galactose(2-)  (cytoplasm)
   Genes: C822_RS07510

7. UDPglucose-Hexose-1-Phosphate Uridylyltransferase (UGLT), EC 2.7.7.12
   D-galactopyranose 1-phosphate + UDPglucose <=> D-Glucose 1-phosphate + UDP-D-galactose(2-)  (cytoplasm)

8. UTP-Glucose-1-Phosphate Uridylyltransferase (GALU), EC 2.7.7.9
   D-Glucose 1-phosphate + H+ + UTP <=> Diphosphate + UDPglucose  (cytoplasm)
   Genes: C822_RS09790

9. Tagatose-bisphosphate aldolase (TGBPA), EC 4.1.2.40
   D-Tagatose 1,6-biphosphate <=> Dihydroxyacetone phosphate + Glyceraldehyde 3-phosphate  (cytoplasm)
   Genes: C822_RS02575 or C822_RS06775